Reactions with no subsystem in Saccharomyces cerevisiae S288C (part 4 of 120)
Subsystem of modelSCE_galactosidase (edkerk/pcSecYeastSpecies), a genome-scale metabolic model of Saccharomyces cerevisiae S288C. It holds 21264 reactions and 874 genes.

reaction | equation | compartment | EC | gene rule | PMID
phosphoglucomutase | D-glucose 6-phosphate → D-glucose 1-phosphate | cytoplasm | - | PGM2 | -
phosphoglucomutase | D-glucose 1-phosphate → D-glucose 6-phosphate | cytoplasm | - | PGM2 | -
phosphoglucomutase | D-glucose 6-phosphate → D-glucose 1-phosphate | cytoplasm | - | PGM1 | -
phosphoglucomutase | D-glucose 1-phosphate → D-glucose 6-phosphate | cytoplasm | - | PGM1 | -
UDPglucose--hexose-1-phosphate uridylyltransferase | UDP-D-galactose + D-glucose 1-phosphate → UDP-D-glucose + alpha-D-galactose 1-phosphate | cytoplasm | - | GAL7 | -
UDPglucose--hexose-1-phosphate uridylyltransferase | UDP-D-glucose + alpha-D-galactose 1-phosphate → UDP-D-galactose + D-glucose 1-phosphate | cytoplasm | - | GAL7 | -
UTP-glucose-1-phosphate uridylyltransferase | H+ + UTP + D-glucose 1-phosphate → UDP-D-glucose + diphosphate | cytoplasm | - | YHL012W | -
glycogen (starch) synthase | UDP-D-glucose + H2O → H+ + UDP + glycogen | cytoplasm | - | GSY1 and GLG1 | -
glycogen phosphorylase | phosphate + glycogen → D-glucose 1-phosphate | cytoplasm | - | GPH1 | -
UTP-glucose-1-phosphate uridylyltransferase | H+ + UTP + D-glucose 1-phosphate → UDP-D-glucose + diphosphate | cytoplasm | - | UGP1 | -
glycogen (starch) synthase | UDP-D-glucose + H2O → H+ + UDP + glycogen | cytoplasm | - | GLG2 and GSY2 | -
glycogen (starch) synthase | UDP-D-glucose + H2O → H+ + UDP + glycogen | cytoplasm | - | GLG1 and GSY2 | -
UDP-glucose:ergosterol glucosyltransferase | UDP-D-glucose + ergosterol → H+ + UDP + ergosterol 3-beta-D-glucoside | cytoplasm | - | ATG26 | -
UDPglucose 4-epimerase | UDP-D-glucose → UDP-D-galactose | cytoplasm | - | GAL10 | -
UTP-glucose-1-phosphate uridylyltransferase | UDP-D-glucose + diphosphate → H+ + UTP + D-glucose 1-phosphate | cytoplasm | - | YHL012W | -
nucleoside triphosphatase | H2O + UTP → H+ + UDP + phosphate | cytoplasm | - | YND1 | -
UTP-glucose-1-phosphate uridylyltransferase | UDP-D-glucose + diphosphate → H+ + UTP + D-glucose 1-phosphate | cytoplasm | - | UGP1 | -
hexokinase (D-glucose:ATP) | ATP + D-glucose → H+ + ADP + D-glucose 6-phosphate | cytoplasm | - | HXK1 | -
hexokinase (D-glucose:ATP) | ATP + D-glucose → H+ + ADP + D-glucose 6-phosphate | cytoplasm | - | HXK2 | -
ATP:D-glucose 6-phosphotransferase | ATP + D-glucose → ADP + D-glucose 6-phosphate | cytoplasm | - | EMI2 | - Closed in the default model.
sucrose glucohydrolase | D-glucose + D-fructose → H2O + sucrose | cytoplasm | - | IMA2 | -
sucrose glucohydrolase | H2O + sucrose → D-glucose + D-fructose | cytoplasm | - | IMA2 | -
hexokinase (D-fructose:ATP) | ATP + D-fructose → H+ + ADP + D-fructose 6-phosphate | cytoplasm | - | NGK1 | -
hexokinase (D-fructose:ATP) | ATP + D-fructose → H+ + ADP + D-fructose 6-phosphate | cytoplasm | - | HXK1 | -
hexokinase (D-fructose:ATP) | ATP + D-fructose → H+ + ADP + D-fructose 6-phosphate | cytoplasm | - | HXK2 | -
D-Mannitol:NAD+ 2-oxidoreductase | H+ + NADH + D-fructose → NAD + Mannitol | cytoplasm | - | DSF1 | -
D-Mannitol:NAD+ 2-oxidoreductase | NAD + Mannitol → H+ + NADH + D-fructose | cytoplasm | - | DSF1 | -
D-Mannitol:NAD+ 2-oxidoreductase | H+ + NADH + D-fructose → NAD + Mannitol | cytoplasm | - | MAN2 | -
D-Mannitol:NAD+ 2-oxidoreductase | NAD + Mannitol → H+ + NADH + D-fructose | cytoplasm | - | MAN2 | -
ATP:D-fructose 6-phosphotransferase | ATP + D-fructose → H+ + ADP + beta-D-Fructose 6-phosphate | cytoplasm | - | NGK1 | -
ATP:D-fructose-6-phosphate 2-phosphotransferase | ATP + beta-D-Fructose 6-phosphate → H+ + ADP + beta-D-fructose 2,6-bisphosphate | cytoplasm | - | YLR345W | -
Isomaltose 6-alpha-D-glucanohydrolase | D-glucose + alpha-D-Glucose → H2O + Isomaltose | cytoplasm | - | IMA2 | -
Isomaltose 6-alpha-D-glucanohydrolase | H2O + Isomaltose → D-glucose + alpha-D-Glucose | cytoplasm | - | IMA2 | -
Dextrin 6-alpha-D-glucanohydrolase | 2 D-glucose → 2 H2O + Dextrin | cytoplasm | - | IMA2 | -
Dextrin 6-alpha-D-glucanohydrolase | 2 H2O + Dextrin → 2 D-glucose | cytoplasm | - | IMA2 | -
beta-glucosidase (methyl-alpha-D-glucoside) | H2O + methyl alpha-D-glucopyranoside ⇌ D-glucose + methanol | cytoplasm | - | - | -
ATP:alpha-D-glucose 6-phosphotransferase | ATP + alpha-D-Glucose → H+ + ADP + alpha-D-Glucose 6-phosphate | cytoplasm | - | NGK1 | -
alpha-D-Glucose 6-phosphate ketol-isomerase | alpha-D-Glucose 6-phosphate → beta-D-Glucose 6-phosphate | cytoplasm | - | YMR099C | -
alpha-D-Glucose 6-phosphate ketol-isomerase | beta-D-Glucose 6-phosphate → alpha-D-Glucose 6-phosphate | cytoplasm | - | YMR099C | -
Oligo-1,6-glucosidase IMA2 (EC 3.2.1.10) (Alpha-glucosidase) (Isomaltase 2) | 2 alpha-D-Glucose → H2O + Starch | cytoplasm | - | IMA2 | -
Oligo-1,6-glucosidase IMA2 (EC 3.2.1.10) (Alpha-glucosidase) (Isomaltase 2) | H2O + Starch → 2 alpha-D-Glucose | cytoplasm | - | IMA2 | -
stachyose synthase | sucrose + stachyose → 2 raffinose | cytoplasm | - | - | -
N-Acetyle-Glucoseamine-transferase | UDP-N-acetyl-alpha-D-glucosamine + 1-phosphatidyl-1D-myo-inositol (1-16:0, 2-18:1) → H+ + UDP + 6-(N-acetyl-alpha-D-glucosaminyl)-1-phosphatidyl-1D-myo-inositol | cytoplasm | - | GPI1 and GPI2 and SPT14 and GPI15 and GPI19 and ERI1 | -
GPI-anchor assembly, step 2 | H2O + 6-(N-acetyl-alpha-D-glucosaminyl)-1-phosphatidyl-1D-myo-inositol → H+ + acetate + 6-(alpha-D-glucosaminyl)-1-phosphatidyl-1D-myo-inositol | cytoplasm | - | GPI12 | -
transketolase 2 | D-erythrose 4-phosphate + D-xylulose 5-phosphate → D-fructose 6-phosphate + glyceraldehyde 3-phosphate | cytoplasm | - | TKL1 | -
phosphofructokinase (s7p) | ATP + sedoheptulose 7-phosphate → H+ + ADP + sedoheptulose 1,7-bisphosphate | cytoplasm | - | PFK2 | -
sedoheptulose bisphosphatase | sedoheptulose 1,7-bisphosphate → phosphate + sedoheptulose 7-phosphate | cytoplasm | - | SHB17 | -
phosphofructokinase (s7p) | ATP + sedoheptulose 7-phosphate → H+ + ADP + sedoheptulose 1,7-bisphosphate | cytoplasm | - | PFK1 and PFK2 | -
aspartate kinase | ATP + L-aspartate → ADP + 4-phospho-L-aspartate | cytoplasm | - | HOM3 | -
aspartate-semialdehyde dehydrogenase | H+ + NADPH + 4-phospho-L-aspartate → phosphate + NADP(+) + L-aspartate 4-semialdehyde | cytoplasm | - | HOM2 | -
homoserine dehydrogenase (NADH) | H+ + NADH + L-aspartate 4-semialdehyde → NAD + L-homoserine | cytoplasm | - | HOM6 | -
homoserine kinase | ATP + L-homoserine → H+ + ADP + O-phospho-L-homoserine | cytoplasm | - | THR1 | -
threonine synthase | H2O + O-phospho-L-homoserine → phosphate + L-threonine | cytoplasm | - | THR4 | -
L-threonine deaminase | L-threonine → ammonium + 2-oxobutanoate | cytoplasm | - | CHA1 | -
threonine aldolase | L-threonine → acetaldehyde + L-glycine | cytoplasm | - | GLY1 | -
Cys-Gly metallodipeptidase DUG1 (EC 3.4.13.-) (Deficient in utilization of glutathione protein 1) (GSH degradosomal complex subunit DUG1) | L-glycine + S-Substituted L-cysteine → H2O + R-S-Cysteinylglycine | cytoplasm | - | DUG1 | -
Cys-Gly metallodipeptidase DUG1 (EC 3.4.13.-) (Deficient in utilization of glutathione protein 1) (GSH degradosomal complex subunit DUG1) | H2O + R-S-Cysteinylglycine → L-glycine + S-Substituted L-cysteine | cytoplasm | - | DUG1 | -
Thiamine thiazole synthase (Thiazole biosynthetic enzyme) | NAD + L-glycine + Sulfur donor → 3 H2O + nicotinamide + ADP-5-ethyl-4-methylthiazole-2-carboxylate | cytoplasm | - | THI4 | -
nicotinamidase | H2O + nicotinamide → ammonium + nicotinate | cytoplasm | - | PNC1 | -
nicotinamide N-methyltransferase | S-adenosyl-L-methionine + nicotinamide → S-adenosyl-L-homocysteine + 1-methylnicotinamide | cytoplasm | - | NNT1 | -
S-adenosyl-L-methionine:carnosine N-methyltransferase | H+ + S-adenosyl-L-homocysteine + anserine → S-adenosyl-L-methionine + carnosine | cytoplasm | - | YNL092W | -
S-adenosyl-methionine delta-24-sterol-c-methyltransferase | S-adenosyl-L-methionine + zymosterol → H+ + S-adenosyl-L-homocysteine + fecosterol | cytoplasm | - | ERG6 | -
C-8 sterol isomerase | fecosterol → episterol | cytoplasm | - | ERG2 | -
C-5 sterol desaturase | H+ + NADPH + oxygen + episterol → 2 H2O + NADP(+) + ergosta-5,7,24(28)-trien-3beta-ol | cytoplasm | - | ERG3 | -
C-22 sterol desaturase (NADP) | H+ + NADPH + oxygen + ergosta-5,7,24(28)-trien-3beta-ol → 2 H2O + NADP(+) + ergosta-5,7,22,24(28)-tetraen-3beta-ol | cytoplasm | - | ERG5 | -
trans-aconitate 3-methyltransferase | S-adenosyl-L-methionine + trans-aconitate → S-adenosyl-L-homocysteine + (2E)-3-(methoxycarbonyl)pent-2-enedioic acid | cytoplasm | - | TMT1 | -
uroporphyrinogen methyltransferase | 2 S-adenosyl-L-methionine + uroporphyrinogen III → H+ + 2 S-adenosyl-L-homocysteine + precorrin-2 | cytoplasm | - | MET1 | -
sirohydrochlorin dehydrogenase | NAD + precorrin-2 → H+ + NADH + sirohydrochlorin | cytoplasm | - | MET8 | -
sirohydrochlorin ferrochetalase | sirohydrochlorin + iron(2+) → 3 H+ + siroheme | cytoplasm | - | MET8 | -
cholestenol delta-isomerase, lumped reaction | oxygen + S-adenosyl-L-methionine + zymosterol → H+ + 2 H2O + S-adenosyl-L-homocysteine + ergosta-5,7,22,24(28)-tetraen-3beta-ol | cytoplasm | - | - | -
Cytochrome c lysine N-methyltransferase 1 (EC 2.1.1.59) | S-adenosyl-L-methionine + [cytochrome c]-L-lysine → H+ + S-adenosyl-L-homocysteine + [cytochrome c]-N6-methyl-L-lysine | cytoplasm | - | CTM1 | -
S-Adenosyl-L-methionine:protein-C-terminal-S-farnesyl-L-cysteine O-methyltransferase | S-adenosyl-L-methionine + Protein C-terminal S-farnesyl-L-cysteine → S-adenosyl-L-homocysteine + Protein C-terminal S-farnesyl-L-cysteine methyl ester | cytoplasm | - | STE14 | -
S-adenosyl-L-methionine:carnosine N-methyltransferase | S-adenosyl-L-methionine + carnosine → H+ + S-adenosyl-L-homocysteine + anserine | cytoplasm | - | YNL092W | -
Thiamine thiazole synthase (Thiazole biosynthetic enzyme) | 3 H2O + nicotinamide + ADP-5-ethyl-4-methylthiazole-2-carboxylate → NAD + L-glycine + Sulfur donor | cytoplasm | - | THI4 | -
threonyl-tRNA synthetase | ATP + L-threonine + tRNA(Thr) → AMP + diphosphate + Thr-tRNA(Thr) | cytoplasm | - | THS1 | -
r_YAL060W_peptide_translation | 1534 H2O + 767 ATP + 767 GTP + 24 Ala-tRNA(Ala) + 8 Arg-tRNA(Arg) + 10 Asn-tRNA(Asn) + 22 Asp-tRNA(Asp) + 11 Cys-tRNA(Cys) + 10 Gln-tRNA(Gln) + 25 Glu-tRNA(Glu) + 36 Gly-tRNA(Gly) + 17 His-tRNA(His) + 28 Ile-tRNA(Ile) + 27 Leu-tRNA(Leu) + 31 Lys-tRNA(Lys) + 12 Met-tRNA(Met) + 14 Phe-tRNA(Phe) + 19 Pro-tRNA(Pro) + 26 Ser-tRNA(Ser) + 16 Thr-tRNA(Thr) + 5 Trp-tRNA(Trp) + 6 Tyr-tRNA(Tyr) + 36 Val-tRNA(Val) → 1534 H+ + 1534 phosphate + 767 ADP + 767 GDP + 24 tRNA(Ala) + 8 tRNA(Arg) + 10 tRNA(Asn) + 22 tRNA(Asp) + 11 tRNA(Cys) + 10 tRNA(Gln) + 25 tRNA(Glu) + 36 tRNA(Gly) + 17 tRNA(His) + 28 tRNA(Ile) + 27 tRNA(Leu) + 31 tRNA(Lys) + 12 tRNA(Met) + 14 tRNA(Phe) + 19 tRNA(Pro) + 26 tRNA(Ser) + 16 tRNA(Thr) + 5 tRNA(Trp) + 6 tRNA(Tyr) + 36 tRNA(Val) + YAL060W_peptide | cytoplasm | - | - | -
YAL060W folding into c | YAL060W_peptide → YAL060W_folding | cytoplasm | - | - | -
r_0003_fwd_complex_formation | YAL060W_folding → r_0003_fwd_complex | cytoplasm | - | - | -
r_0003_rvs_complex_formation | YAL060W_folding → r_0003_rvs_complex | cytoplasm | - | - | -
YAL060W Misfolding | YAL060W_folding → YAL060W_misfolding | cytoplasm | - | - | -
YAL060W Misfolding | YAL060W_misfolding → YAL060W_subunit | cytoplasm | - | - | -
r_YAL060W_subunit_degradation | 496 H2O + 496 ATP + YAL060W_subunit → 496 H+ + 496 phosphate + 25 L-glutamate + 12 L-methionine + 24 L-alanine + 10 L-glutamine + 496 ADP + 22 L-aspartate + 36 L-glycine + 8 L-arginine + 10 L-asparagine + 26 L-serine + 11 L-cysteine + 17 L-histidine + 28 L-isoleucine + 19 L-proline + 16 L-threonine + 5 L-tryptophan + 6 L-tyrosine + 27 L-leucine + 31 L-lysine + 14 L-phenylalanine + 36 L-valine | cytoplasm | - | - | -
ATP:L-arginine Nomega-phosphotransferase | H+ + ADP + N(omega)-phospho-L-arginine ⇌ ATP + L-arginine | cytoplasm | - | - | -
seryl-tRNA synthetase | ATP + L-serine + tRNA(Ser) → AMP + diphosphate + Ser-tRNA(Ser) | cytoplasm | - | DIA4 | -
r_YAL061W_peptide_translation | 1674 H2O + 837 ATP + 837 GTP + 36 Ala-tRNA(Ala) + 22 Arg-tRNA(Arg) + 17 Asn-tRNA(Asn) + 25 Asp-tRNA(Asp) + 14 Cys-tRNA(Cys) + 6 Gln-tRNA(Gln) + 34 Glu-tRNA(Glu) + 37 Gly-tRNA(Gly) + 18 His-tRNA(His) + 32 Ile-tRNA(Ile) + 32 Leu-tRNA(Leu) + 23 Lys-tRNA(Lys) + 11 Met-tRNA(Met) + 12 Phe-tRNA(Phe) + 18 Pro-tRNA(Pro) + 17 Ser-tRNA(Ser) + 21 Thr-tRNA(Thr) + 5 Trp-tRNA(Trp) + 12 Tyr-tRNA(Tyr) + 26 Val-tRNA(Val) → 1674 H+ + 1674 phosphate + 837 ADP + 837 GDP + 36 tRNA(Ala) + 22 tRNA(Arg) + 17 tRNA(Asn) + 25 tRNA(Asp) + 14 tRNA(Cys) + 6 tRNA(Gln) + 34 tRNA(Glu) + 37 tRNA(Gly) + 18 tRNA(His) + 32 tRNA(Ile) + 32 tRNA(Leu) + 23 tRNA(Lys) + 11 tRNA(Met) + 12 tRNA(Phe) + 18 tRNA(Pro) + 17 tRNA(Ser) + 21 tRNA(Thr) + 5 tRNA(Trp) + 12 tRNA(Tyr) + 26 tRNA(Val) + YAL061W_peptide | cytoplasm | - | - | -
YAL061W folding into c | YAL061W_peptide → YAL061W_folding | cytoplasm | - | - | -
r_4153_fwd_complex_formation | YAL061W_folding → r_4153_fwd_complex | cytoplasm | - | - | -
r_4153_rvs_complex_formation | YAL061W_folding → r_4153_rvs_complex | cytoplasm | - | - | -
r_4154_fwd_complex_formation | YAL061W_folding → r_4154_fwd_complex | cytoplasm | - | - | -
r_4154_rvs_complex_formation | YAL061W_folding → r_4154_rvs_complex | cytoplasm | - | - | -
YAL061W Misfolding | YAL061W_folding → YAL061W_misfolding | cytoplasm | - | - | -
YAL061W Misfolding | YAL061W_misfolding → YAL061W_subunit | cytoplasm | - | - | -
r_YAL061W_subunit_degradation | 542 H2O + 542 ATP + YAL061W_subunit → 542 H+ + 542 phosphate + 34 L-glutamate + 11 L-methionine + 36 L-alanine + 6 L-glutamine + 542 ADP + 25 L-aspartate + 37 L-glycine + 22 L-arginine + 17 L-asparagine + 17 L-serine + 14 L-cysteine + 18 L-histidine + 32 L-isoleucine + 18 L-proline + 21 L-threonine + 5 L-tryptophan + 12 L-tyrosine + 32 L-leucine + 23 L-lysine + 12 L-phenylalanine + 26 L-valine | cytoplasm | - | - | -
ATP:L-threonyl,bicarbonate adenylyltransferase | ATP + bicarbonate + L-threonine → H2O + diphosphate + L-Threonylcarbamoyladenylate | cytoplasm | - | SUA5 | -
threonylcarbamoyladenylate synthase | ATP + bicarbonate + L-threonine → H2O + diphosphate + TC-AMP | cytoplasm | - | - | -
L-tryptophan:oxygen 2,3-oxidoreductase (decyclizing) | oxygen + L-tryptophan → N-formyl-L-kynurenine | cytoplasm | - | BNA2 | -
N-formyl-L-kynurenine amidohydrolase | H2O + N-formyl-L-kynurenine → H+ + formate + L-kynurenine | cytoplasm | - | BNA7 | -
kynurenine 3-monooxygenase | H+ + NADPH + oxygen + L-kynurenine → H2O + NADP(+) + 3-hydroxy-L-kynurenine | cytoplasm | - | BNA4 | -
3-hydroxy-L-kynurenine hydrolase | H2O + 3-hydroxy-L-kynurenine → 3-hydroxyanthranilate + L-alanine | cytoplasm | - | BNA5 | -
3-hydroxyanthranilate 3,4-dioxygenase | oxygen + 3-hydroxyanthranilate → H+ + 2-amino-3-carboxymuconate-6-semialdehyde | cytoplasm | - | BNA1 | -
spontaneous 2-amino-3-carboxymuconate-6-semialdehyde to quinolinate | 2-amino-3-carboxymuconate-6-semialdehyde → H2O + quinolinate | cytoplasm | - | - | -
tryptophanyl-tRNA synthetase | ATP + L-tryptophan + tRNA(Trp) → AMP + diphosphate + Trp-tRNA(Trp) | cytoplasm | - | WRS1 | -
r_YAL062W_peptide_translation | 1834 H2O + 917 ATP + 917 GTP + 40 Ala-tRNA(Ala) + 16 Arg-tRNA(Arg) + 21 Asn-tRNA(Asn) + 21 Asp-tRNA(Asp) + 6 Cys-tRNA(Cys) + 18 Gln-tRNA(Gln) + 34 Glu-tRNA(Glu) + 46 Gly-tRNA(Gly) + 4 His-tRNA(His) + 30 Ile-tRNA(Ile) + 27 Leu-tRNA(Leu) + 31 Lys-tRNA(Lys) + 11 Met-tRNA(Met) + 21 Phe-tRNA(Phe) + 14 Pro-tRNA(Pro) + 37 Ser-tRNA(Ser) + 23 Thr-tRNA(Thr) + 6 Trp-tRNA(Trp) + 15 Tyr-tRNA(Tyr) + 37 Val-tRNA(Val) → 1834 H+ + 1834 phosphate + 917 ADP + 917 GDP + 40 tRNA(Ala) + 16 tRNA(Arg) + 21 tRNA(Asn) + 21 tRNA(Asp) + 6 tRNA(Cys) + 18 tRNA(Gln) + 34 tRNA(Glu) + 46 tRNA(Gly) + 4 tRNA(His) + 30 tRNA(Ile) + 27 tRNA(Leu) + 31 tRNA(Lys) + 11 tRNA(Met) + 21 tRNA(Phe) + 14 tRNA(Pro) + 37 tRNA(Ser) + 23 tRNA(Thr) + 6 tRNA(Trp) + 15 tRNA(Tyr) + 37 tRNA(Val) + YAL062W_peptide | cytoplasm | - | - | -
D-aminoacyl-tRNA deacylase (DTD) (EC 3.1.1.96) (D-tyrosyl-tRNA(Tyr) deacylase) (Gly-tRNA(Ala) deacylase) (EC 3.1.1.-) | H+ + tRNA(Tyr) + D-tyrosine → H2O + D-tyrosyl-tRNA(Tyr) | cytoplasm | - | DTD1 | -
D-aminoacyl-tRNA deacylase (DTD) (EC 3.1.1.96) (D-tyrosyl-tRNA(Tyr) deacylase) (Gly-tRNA(Ala) deacylase) (EC 3.1.1.-) | H2O + D-tyrosyl-tRNA(Tyr) → H+ + tRNA(Tyr) + D-tyrosine | cytoplasm | - | DTD1 | -
valyl-tRNA synthetase | ATP + L-valine + tRNA(Val) → AMP + diphosphate + Val-tRNA(Val) | cytoplasm | - | VAS1 | -
r_YAR015W_peptide_translation | 1230 H2O + 615 ATP + 615 GTP + 19 Ala-tRNA(Ala) + 12 Arg-tRNA(Arg) + 9 Asn-tRNA(Asn) + 21 Asp-tRNA(Asp) + Cys-tRNA(Cys) + 9 Gln-tRNA(Gln) + 26 Glu-tRNA(Glu) + 19 Gly-tRNA(Gly) + 6 His-tRNA(His) + 22 Ile-tRNA(Ile) + 29 Leu-tRNA(Leu) + 29 Lys-tRNA(Lys) + 4 Met-tRNA(Met) + 11 Phe-tRNA(Phe) + 13 Pro-tRNA(Pro) + 20 Ser-tRNA(Ser) + 19 Thr-tRNA(Thr) + 5 Trp-tRNA(Trp) + 12 Tyr-tRNA(Tyr) + 21 Val-tRNA(Val) → 1230 H+ + 1230 phosphate + 615 ADP + 615 GDP + 19 tRNA(Ala) + 12 tRNA(Arg) + 9 tRNA(Asn) + 21 tRNA(Asp) + tRNA(Cys) + 9 tRNA(Gln) + 26 tRNA(Glu) + 19 tRNA(Gly) + 6 tRNA(His) + 22 tRNA(Ile) + 29 tRNA(Leu) + 29 tRNA(Lys) + 4 tRNA(Met) + 11 tRNA(Phe) + 13 tRNA(Pro) + 20 tRNA(Ser) + 19 tRNA(Thr) + 5 tRNA(Trp) + 12 tRNA(Tyr) + 21 tRNA(Val) + YAR015W_peptide | cytoplasm | - | - | -
r_YAR035W_peptide_translation | 2754 H2O + 1377 ATP + 1377 GTP + 53 Ala-tRNA(Ala) + 46 Arg-tRNA(Arg) + 31 Asn-tRNA(Asn) + 48 Asp-tRNA(Asp) + 11 Cys-tRNA(Cys) + 36 Gln-tRNA(Gln) + 29 Glu-tRNA(Glu) + 33 Gly-tRNA(Gly) + 19 His-tRNA(His) + 32 Ile-tRNA(Ile) + 67 Leu-tRNA(Leu) + 26 Lys-tRNA(Lys) + 10 Met-tRNA(Met) + 33 Phe-tRNA(Phe) + 30 Pro-tRNA(Pro) + 56 Ser-tRNA(Ser) + 52 Thr-tRNA(Thr) + 10 Trp-tRNA(Trp) + 27 Tyr-tRNA(Tyr) + 39 Val-tRNA(Val) → 2754 H+ + 2754 phosphate + 1377 ADP + 1377 GDP + 53 tRNA(Ala) + 46 tRNA(Arg) + 31 tRNA(Asn) + 48 tRNA(Asp) + 11 tRNA(Cys) + 36 tRNA(Gln) + 29 tRNA(Glu) + 33 tRNA(Gly) + 19 tRNA(His) + 32 tRNA(Ile) + 67 tRNA(Leu) + 26 tRNA(Lys) + 10 tRNA(Met) + 33 tRNA(Phe) + 30 tRNA(Pro) + 56 tRNA(Ser) + 52 tRNA(Thr) + 10 tRNA(Trp) + 27 tRNA(Tyr) + 39 tRNA(Val) + YAR035W_peptide | cytoplasm | - | - | -
r_YAR071W_peptide_translation | 1874 H2O + 937 ATP + 937 GTP + 29 Ala-tRNA(Ala) + 15 Arg-tRNA(Arg) + 33 Asn-tRNA(Asn) + 34 Asp-tRNA(Asp) + 9 Cys-tRNA(Cys) + 15 Gln-tRNA(Gln) + 24 Glu-tRNA(Glu) + 29 Gly-tRNA(Gly) + 9 His-tRNA(His) + 23 Ile-tRNA(Ile) + 35 Leu-tRNA(Leu) + 26 Lys-tRNA(Lys) + 9 Met-tRNA(Met) + 26 Phe-tRNA(Phe) + 13 Pro-tRNA(Pro) + 39 Ser-tRNA(Ser) + 37 Thr-tRNA(Thr) + 7 Trp-tRNA(Trp) + 28 Tyr-tRNA(Tyr) + 28 Val-tRNA(Val) → 1874 H+ + 1874 phosphate + 937 ADP + 937 GDP + 29 tRNA(Ala) + 15 tRNA(Arg) + 33 tRNA(Asn) + 34 tRNA(Asp) + 9 tRNA(Cys) + 15 tRNA(Gln) + 24 tRNA(Glu) + 29 tRNA(Gly) + 9 tRNA(His) + 23 tRNA(Ile) + 35 tRNA(Leu) + 26 tRNA(Lys) + 9 tRNA(Met) + 26 tRNA(Phe) + 13 tRNA(Pro) + 39 tRNA(Ser) + 37 tRNA(Thr) + 7 tRNA(Trp) + 28 tRNA(Tyr) + 28 tRNA(Val) + YAR071W_peptide | cytoplasm | - | - | -
YAR071W signal peptide recognition | YAR071W_peptide → YAR071W_translocate_1 | cytoplasm | - | - | -
YAR071W signal peptide recognition | YAR071W_translocate_1 → YAR071W_translocate_2 | cytoplasm | - | - | -
Biding of YAR071W-SRPC-SRC to the translocator SEC61C SRCPC and SRC dissociation | 2 H2O + 2 GTP + YAR071W_translocate_2 → H+ + 2 phosphate + 2 GDP + YAR071W_translocate_3 | cytoplasm | - | - | -
Biding of YAR071W-SRPC-SRC to the translocator SEC61C alternative SRCPC and SRC dissociation | 2 H2O + 2 GTP + YAR071W_translocate_2 → H+ + 2 phosphate + 2 GDP + YAR071W_translocate_3 | cytoplasm | - | - | -
r_YBL011W_peptide_translation | 3042 H2O + 1521 ATP + 1521 GTP + 50 Ala-tRNA(Ala) + 38 Arg-tRNA(Arg) + 33 Asn-tRNA(Asn) + 36 Asp-tRNA(Asp) + 9 Cys-tRNA(Cys) + 21 Gln-tRNA(Gln) + 63 Glu-tRNA(Glu) + 38 Gly-tRNA(Gly) + 19 His-tRNA(His) + 55 Ile-tRNA(Ile) + 65 Leu-tRNA(Leu) + 59 Lys-tRNA(Lys) + 20 Met-tRNA(Met) + 38 Phe-tRNA(Phe) + 37 Pro-tRNA(Pro) + 64 Ser-tRNA(Ser) + 37 Thr-tRNA(Thr) + 4 Trp-tRNA(Trp) + 24 Tyr-tRNA(Tyr) + 50 Val-tRNA(Val) → 3042 H+ + 3042 phosphate + 1521 ADP + 1521 GDP + 50 tRNA(Ala) + 38 tRNA(Arg) + 33 tRNA(Asn) + 36 tRNA(Asp) + 9 tRNA(Cys) + 21 tRNA(Gln) + 63 tRNA(Glu) + 38 tRNA(Gly) + 19 tRNA(His) + 55 tRNA(Ile) + 65 tRNA(Leu) + 59 tRNA(Lys) + 20 tRNA(Met) + 38 tRNA(Phe) + 37 tRNA(Pro) + 64 tRNA(Ser) + 37 tRNA(Thr) + 4 tRNA(Trp) + 24 tRNA(Tyr) + 50 tRNA(Val) + YBL011W_peptide | cytoplasm | - | - | -
YBL011W_Post_translation_PSTA_sec_RAC_complex | YBL011W_peptide → YBL011W_translocate_1 | cytoplasm | - | - | -
YBL011W_Post_translation_PSTA_sec_Ssa1_Ydj1_Snl1_complex | H2O + ATP + YBL011W_translocate_1 → H+ + phosphate + ADP + YBL011W_translocate_2 | cytoplasm | - | - | -
YBL011W_Post_translation_PSTA_sec_SEC61SEC63C_complex | YBL011W_translocate_2 → YBL011W_translocate_3 | cytoplasm | - | - | -
r_YBL013W_peptide_translation | 1610 H2O + 805 ATP + 805 GTP + 35 Ala-tRNA(Ala) + 32 Arg-tRNA(Arg) + 19 Asn-tRNA(Asn) + 20 Asp-tRNA(Asp) + 9 Cys-tRNA(Cys) + 19 Gln-tRNA(Gln) + 16 Glu-tRNA(Glu) + 25 Gly-tRNA(Gly) + 8 His-tRNA(His) + 21 Ile-tRNA(Ile) + 50 Leu-tRNA(Leu) + 22 Lys-tRNA(Lys) + 10 Met-tRNA(Met) + 17 Phe-tRNA(Phe) + 25 Pro-tRNA(Pro) + 23 Ser-tRNA(Ser) + 23 Thr-tRNA(Thr) + 2 Trp-tRNA(Trp) + 7 Tyr-tRNA(Tyr) + 19 Val-tRNA(Val) → 1610 H+ + 1610 phosphate + 805 ADP + 805 GDP + 35 tRNA(Ala) + 32 tRNA(Arg) + 19 tRNA(Asn) + 20 tRNA(Asp) + 9 tRNA(Cys) + 19 tRNA(Gln) + 16 tRNA(Glu) + 25 tRNA(Gly) + 8 tRNA(His) + 21 tRNA(Ile) + 50 tRNA(Leu) + 22 tRNA(Lys) + 10 tRNA(Met) + 17 tRNA(Phe) + 25 tRNA(Pro) + 23 tRNA(Ser) + 23 tRNA(Thr) + 2 tRNA(Trp) + 7 tRNA(Tyr) + 19 tRNA(Val) + YBL013W_peptide | cytoplasm | - | - | -
r_YBL015W_peptide_translation | 2110 H2O + 1055 ATP + 1055 GTP + 40 Ala-tRNA(Ala) + 26 Arg-tRNA(Arg) + 30 Asn-tRNA(Asn) + 34 Asp-tRNA(Asp) + 4 Cys-tRNA(Cys) + 14 Gln-tRNA(Gln) + 33 Glu-tRNA(Glu) + 34 Gly-tRNA(Gly) + 20 His-tRNA(His) + 33 Ile-tRNA(Ile) + 44 Leu-tRNA(Leu) + 34 Lys-tRNA(Lys) + 14 Met-tRNA(Met) + 22 Phe-tRNA(Phe) + 34 Pro-tRNA(Pro) + 28 Ser-tRNA(Ser) + 27 Thr-tRNA(Thr) + 5 Trp-tRNA(Trp) + 13 Tyr-tRNA(Tyr) + 38 Val-tRNA(Val) → 2110 H+ + 2110 phosphate + 1055 ADP + 1055 GDP + 40 tRNA(Ala) + 26 tRNA(Arg) + 30 tRNA(Asn) + 34 tRNA(Asp) + 4 tRNA(Cys) + 14 tRNA(Gln) + 33 tRNA(Glu) + 34 tRNA(Gly) + 20 tRNA(His) + 33 tRNA(Ile) + 44 tRNA(Leu) + 34 tRNA(Lys) + 14 tRNA(Met) + 22 tRNA(Phe) + 34 tRNA(Pro) + 28 tRNA(Ser) + 27 tRNA(Thr) + 5 tRNA(Trp) + 13 tRNA(Tyr) + 38 tRNA(Val) + YBL015W_peptide | cytoplasm | - | - | -
YBL015W folding into c | YBL015W_peptide → YBL015W_folding | cytoplasm | - | - | -
r_0111_complex_formation | YBL015W_folding → r_0111_complex | cytoplasm | - | - | -
r_4039_fwd_complex_formation | YBL015W_folding → r_4039_fwd_complex | cytoplasm | - | - | -
r_4039_rvs_complex_formation | YBL015W_folding → r_4039_rvs_complex | cytoplasm | - | - | -
YBL015W Misfolding | YBL015W_folding → YBL015W_misfolding | cytoplasm | - | - | -
YBL015W Misfolding | YBL015W_misfolding → YBL015W_subunit | cytoplasm | - | - | -
r_YBL015W_subunit_degradation | 683 H2O + 683 ATP + YBL015W_subunit → 683 H+ + 683 phosphate + 33 L-glutamate + 14 L-methionine + 40 L-alanine + 14 L-glutamine + 683 ADP + 34 L-aspartate + 34 L-glycine + 26 L-arginine + 30 L-asparagine + 28 L-serine + 4 L-cysteine + 20 L-histidine + 33 L-isoleucine + 34 L-proline + 27 L-threonine + 5 L-tryptophan + 13 L-tyrosine + 44 L-leucine + 34 L-lysine + 22 L-phenylalanine + 38 L-valine | cytoplasm | - | - | -
r_YBL020W_peptide_translation | 2302 H2O + 1151 ATP + 1151 GTP + 28 Ala-tRNA(Ala) + 22 Arg-tRNA(Arg) + 30 Asn-tRNA(Asn) + 17 Asp-tRNA(Asp) + 7 Cys-tRNA(Cys) + 21 Gln-tRNA(Gln) + 24 Glu-tRNA(Glu) + 26 Gly-tRNA(Gly) + 7 His-tRNA(His) + 57 Ile-tRNA(Ile) + 81 Leu-tRNA(Leu) + 33 Lys-tRNA(Lys) + 11 Met-tRNA(Met) + 55 Phe-tRNA(Phe) + 13 Pro-tRNA(Pro) + 48 Ser-tRNA(Ser) + 32 Thr-tRNA(Thr) + 9 Trp-tRNA(Trp) + 23 Tyr-tRNA(Tyr) + 31 Val-tRNA(Val) → 2302 H+ + 2302 phosphate + 1151 ADP + 1151 GDP + 28 tRNA(Ala) + 22 tRNA(Arg) + 30 tRNA(Asn) + 17 tRNA(Asp) + 7 tRNA(Cys) + 21 tRNA(Gln) + 24 tRNA(Glu) + 26 tRNA(Gly) + 7 tRNA(His) + 57 tRNA(Ile) + 81 tRNA(Leu) + 33 tRNA(Lys) + 11 tRNA(Met) + 55 tRNA(Phe) + 13 tRNA(Pro) + 48 tRNA(Ser) + 32 tRNA(Thr) + 9 tRNA(Trp) + 23 tRNA(Tyr) + 31 tRNA(Val) + YBL020W_peptide | cytoplasm | - | - | -
YBL020W signal peptide recognition | YBL020W_peptide → YBL020W_translocate_1 | cytoplasm | - | - | -
YBL020W signal peptide recognition | YBL020W_translocate_1 → YBL020W_translocate_2 | cytoplasm | - | - | -
Biding of YBL020W-SRPC-SRC to the translocator SEC61C SRCPC and SRC dissociation | 2 H2O + 2 GTP + YBL020W_translocate_2 → H+ + 2 phosphate + 2 GDP + YBL020W_translocate_3 | cytoplasm | - | - | -
Biding of YBL020W-SRPC-SRC to the translocator SEC61C alternative SRCPC and SRC dissociation | 2 H2O + 2 GTP + YBL020W_translocate_2 → H+ + 2 phosphate + 2 GDP + YBL020W_translocate_3 | cytoplasm | - | - | -
r_YBL030C_peptide_translation | 1278 H2O + 639 ATP + 639 GTP + 34 Ala-tRNA(Ala) + 15 Arg-tRNA(Arg) + 9 Asn-tRNA(Asn) + 14 Asp-tRNA(Asp) + 4 Cys-tRNA(Cys) + 10 Gln-tRNA(Gln) + 8 Glu-tRNA(Glu) + 35 Gly-tRNA(Gly) + 13 Ile-tRNA(Ile) + 34 Leu-tRNA(Leu) + 27 Lys-tRNA(Lys) + 11 Met-tRNA(Met) + 20 Phe-tRNA(Phe) + 10 Pro-tRNA(Pro) + 23 Ser-tRNA(Ser) + 15 Thr-tRNA(Thr) + 3 Trp-tRNA(Trp) + 13 Tyr-tRNA(Tyr) + 21 Val-tRNA(Val) → 1278 H+ + 1278 phosphate + 639 ADP + 639 GDP + 34 tRNA(Ala) + 15 tRNA(Arg) + 9 tRNA(Asn) + 14 tRNA(Asp) + 4 tRNA(Cys) + 10 tRNA(Gln) + 8 tRNA(Glu) + 35 tRNA(Gly) + 13 tRNA(Ile) + 34 tRNA(Leu) + 27 tRNA(Lys) + 11 tRNA(Met) + 20 tRNA(Phe) + 10 tRNA(Pro) + 23 tRNA(Ser) + 15 tRNA(Thr) + 3 tRNA(Trp) + 13 tRNA(Tyr) + 21 tRNA(Val) + YBL030C_peptide | cytoplasm | - | - | -
r_YBL033C_peptide_translation | 1386 H2O + 693 ATP + 693 GTP + 22 Ala-tRNA(Ala) + 25 Arg-tRNA(Arg) + 20 Asn-tRNA(Asn) + 26 Asp-tRNA(Asp) + 7 Cys-tRNA(Cys) + 14 Gln-tRNA(Gln) + 22 Glu-tRNA(Glu) + 31 Gly-tRNA(Gly) + 11 His-tRNA(His) + 20 Ile-tRNA(Ile) + 35 Leu-tRNA(Leu) + 16 Lys-tRNA(Lys) + 7 Met-tRNA(Met) + 6 Phe-tRNA(Phe) + 13 Pro-tRNA(Pro) + 21 Ser-tRNA(Ser) + 22 Thr-tRNA(Thr) + 3 Trp-tRNA(Trp) + 10 Tyr-tRNA(Tyr) + 15 Val-tRNA(Val) → 1386 H+ + 1386 phosphate + 693 ADP + 693 GDP + 22 tRNA(Ala) + 25 tRNA(Arg) + 20 tRNA(Asn) + 26 tRNA(Asp) + 7 tRNA(Cys) + 14 tRNA(Gln) + 22 tRNA(Glu) + 31 tRNA(Gly) + 11 tRNA(His) + 20 tRNA(Ile) + 35 tRNA(Leu) + 16 tRNA(Lys) + 7 tRNA(Met) + 6 tRNA(Phe) + 13 tRNA(Pro) + 21 tRNA(Ser) + 22 tRNA(Thr) + 3 tRNA(Trp) + 10 tRNA(Tyr) + 15 tRNA(Val) + YBL033C_peptide | cytoplasm | - | - | -
r_YBL039C_peptide_translation | 2322 H2O + 1161 ATP + 1161 GTP + 30 Ala-tRNA(Ala) + 21 Arg-tRNA(Arg) + 20 Asn-tRNA(Asn) + 35 Asp-tRNA(Asp) + 8 Cys-tRNA(Cys) + 15 Gln-tRNA(Gln) + 48 Glu-tRNA(Glu) + 48 Gly-tRNA(Gly) + 20 His-tRNA(His) + 40 Ile-tRNA(Ile) + 55 Leu-tRNA(Leu) + 45 Lys-tRNA(Lys) + 18 Met-tRNA(Met) + 19 Phe-tRNA(Phe) + 23 Pro-tRNA(Pro) + 30 Ser-tRNA(Ser) + 35 Thr-tRNA(Thr) + 6 Trp-tRNA(Trp) + 18 Tyr-tRNA(Tyr) + 46 Val-tRNA(Val) → 2322 H+ + 2322 phosphate + 1161 ADP + 1161 GDP + 30 tRNA(Ala) + 21 tRNA(Arg) + 20 tRNA(Asn) + 35 tRNA(Asp) + 8 tRNA(Cys) + 15 tRNA(Gln) + 48 tRNA(Glu) + 48 tRNA(Gly) + 20 tRNA(His) + 40 tRNA(Ile) + 55 tRNA(Leu) + 45 tRNA(Lys) + 18 tRNA(Met) + 19 tRNA(Phe) + 23 tRNA(Pro) + 30 tRNA(Ser) + 35 tRNA(Thr) + 6 tRNA(Trp) + 18 tRNA(Tyr) + 46 tRNA(Val) + YBL039C_peptide | cytoplasm | - | - | -
r_YBL042C_peptide_translation | 2562 H2O + 1281 ATP + 1281 GTP + 49 Ala-tRNA(Ala) + 21 Arg-tRNA(Arg) + 35 Asn-tRNA(Asn) + 30 Asp-tRNA(Asp) + 11 Cys-tRNA(Cys) + 11 Gln-tRNA(Gln) + 24 Glu-tRNA(Glu) + 41 Gly-tRNA(Gly) + 5 His-tRNA(His) + 58 Ile-tRNA(Ile) + 56 Leu-tRNA(Leu) + 34 Lys-tRNA(Lys) + 11 Met-tRNA(Met) + 43 Phe-tRNA(Phe) + 22 Pro-tRNA(Pro) + 52 Ser-tRNA(Ser) + 40 Thr-tRNA(Thr) + 20 Trp-tRNA(Trp) + 36 Tyr-tRNA(Tyr) + 41 Val-tRNA(Val) → 2562 H+ + 2562 phosphate + 1281 ADP + 1281 GDP + 49 tRNA(Ala) + 21 tRNA(Arg) + 35 tRNA(Asn) + 30 tRNA(Asp) + 11 tRNA(Cys) + 11 tRNA(Gln) + 24 tRNA(Glu) + 41 tRNA(Gly) + 5 tRNA(His) + 58 tRNA(Ile) + 56 tRNA(Leu) + 34 tRNA(Lys) + 11 tRNA(Met) + 43 tRNA(Phe) + 22 tRNA(Pro) + 52 tRNA(Ser) + 40 tRNA(Thr) + 20 tRNA(Trp) + 36 tRNA(Tyr) + 41 tRNA(Val) + YBL042C_peptide | cytoplasm | - | - | -
YBL042C_Post_translation_PSTA_sec_RAC_complex | YBL042C_peptide → YBL042C_translocate_1 | cytoplasm | - | - | -
YBL042C_Post_translation_PSTA_sec_Ssa1_Ydj1_Snl1_complex | H2O + ATP + YBL042C_translocate_1 → H+ + phosphate + ADP + YBL042C_translocate_2 | cytoplasm | - | - | -
YBL042C_Post_translation_PSTA_sec_SEC61SEC63C_complex | YBL042C_translocate_2 → YBL042C_translocate_3 | cytoplasm | - | - | -
r_YBL045C_peptide_translation | 1834 H2O + 917 ATP + 917 GTP + 38 Ala-tRNA(Ala) + 15 Arg-tRNA(Arg) + 36 Asn-tRNA(Asn) + 22 Asp-tRNA(Asp) + Cys-tRNA(Cys) + 19 Gln-tRNA(Gln) + 25 Glu-tRNA(Glu) + 26 Gly-tRNA(Gly) + 9 His-tRNA(His) + 21 Ile-tRNA(Ile) + 53 Leu-tRNA(Leu) + 31 Lys-tRNA(Lys) + 7 Met-tRNA(Met) + 20 Phe-tRNA(Phe) + 13 Pro-tRNA(Pro) + 47 Ser-tRNA(Ser) + 27 Thr-tRNA(Thr) + 7 Trp-tRNA(Trp) + 8 Tyr-tRNA(Tyr) + 33 Val-tRNA(Val) → 1834 H+ + 1834 phosphate + 917 ADP + 917 GDP + 38 tRNA(Ala) + 15 tRNA(Arg) + 36 tRNA(Asn) + 22 tRNA(Asp) + tRNA(Cys) + 19 tRNA(Gln) + 25 tRNA(Glu) + 26 tRNA(Gly) + 9 tRNA(His) + 21 tRNA(Ile) + 53 tRNA(Leu) + 31 tRNA(Lys) + 7 tRNA(Met) + 20 tRNA(Phe) + 13 tRNA(Pro) + 47 tRNA(Ser) + 27 tRNA(Thr) + 7 tRNA(Trp) + 8 tRNA(Tyr) + 33 tRNA(Val) + YBL045C_peptide | cytoplasm | - | - | -
r_YBL064C_peptide_translation | 1050 H2O + 525 ATP + 525 GTP + 17 Ala-tRNA(Ala) + 11 Arg-tRNA(Arg) + 12 Asn-tRNA(Asn) + 20 Asp-tRNA(Asp) + 3 Cys-tRNA(Cys) + 11 Gln-tRNA(Gln) + 11 Glu-tRNA(Glu) + 11 Gly-tRNA(Gly) + 3 His-tRNA(His) + 20 Ile-tRNA(Ile) + 17 Leu-tRNA(Leu) + 25 Lys-tRNA(Lys) + 3 Met-tRNA(Met) + 18 Phe-tRNA(Phe) + 15 Pro-tRNA(Pro) + 17 Ser-tRNA(Ser) + 18 Thr-tRNA(Thr) + 4 Trp-tRNA(Trp) + 5 Tyr-tRNA(Tyr) + 21 Val-tRNA(Val) → 1050 H+ + 1050 phosphate + 525 ADP + 525 GDP + 17 tRNA(Ala) + 11 tRNA(Arg) + 12 tRNA(Asn) + 20 tRNA(Asp) + 3 tRNA(Cys) + 11 tRNA(Gln) + 11 tRNA(Glu) + 11 tRNA(Gly) + 3 tRNA(His) + 20 tRNA(Ile) + 17 tRNA(Leu) + 25 tRNA(Lys) + 3 tRNA(Met) + 18 tRNA(Phe) + 15 tRNA(Pro) + 17 tRNA(Ser) + 18 tRNA(Thr) + 4 tRNA(Trp) + 5 tRNA(Tyr) + 21 tRNA(Val) + YBL064C_peptide | cytoplasm | - | - | -
r_YBL068W_peptide_translation | 1310 H2O + 655 ATP + 655 GTP + 31 Ala-tRNA(Ala) + 14 Arg-tRNA(Arg) + 16 Asn-tRNA(Asn) + 24 Asp-tRNA(Asp) + 5 Cys-tRNA(Cys) + 10 Gln-tRNA(Gln) + 17 Glu-tRNA(Glu) + 16 Gly-tRNA(Gly) + 10 His-tRNA(His) + 29 Ile-tRNA(Ile) + 32 Leu-tRNA(Leu) + 21 Lys-tRNA(Lys) + 8 Met-tRNA(Met) + 9 Phe-tRNA(Phe) + 12 Pro-tRNA(Pro) + 23 Ser-tRNA(Ser) + 19 Thr-tRNA(Thr) + 7 Tyr-tRNA(Tyr) + 24 Val-tRNA(Val) → 1310 H+ + 1310 phosphate + 655 ADP + 655 GDP + 31 tRNA(Ala) + 14 tRNA(Arg) + 16 tRNA(Asn) + 24 tRNA(Asp) + 5 tRNA(Cys) + 10 tRNA(Gln) + 17 tRNA(Glu) + 16 tRNA(Gly) + 10 tRNA(His) + 29 tRNA(Ile) + 32 tRNA(Leu) + 21 tRNA(Lys) + 8 tRNA(Met) + 9 tRNA(Phe) + 12 tRNA(Pro) + 23 tRNA(Ser) + 19 tRNA(Thr) + 7 tRNA(Tyr) + 24 tRNA(Val) + YBL068W_peptide | cytoplasm | - | - | -
YBL068W folding into c | YBL068W_peptide → YBL068W_folding | cytoplasm | - | - | -
r_0916_3_complex_formation | YKL181W_folding + YBL068W_folding → r_0916_3_complex | cytoplasm | - | - | -
r_0916_5_complex_formation | YBL068W_folding + YOL061W_folding → r_0916_5_complex | cytoplasm | - | - | -
YBL068W Misfolding | YBL068W_folding → YBL068W_misfolding | cytoplasm | - | - | -
YBL068W Misfolding | YBL068W_misfolding → YBL068W_subunit | cytoplasm | - | - | -
r_YBL068W_subunit_degradation | 423 H2O + 423 ATP + YBL068W_subunit → 423 H+ + 423 phosphate + 17 L-glutamate + 8 L-methionine + 31 L-alanine + 10 L-glutamine + 423 ADP + 24 L-aspartate + 16 L-glycine + 14 L-arginine + 16 L-asparagine + 23 L-serine + 5 L-cysteine + 10 L-histidine + 29 L-isoleucine + 12 L-proline + 19 L-threonine + 7 L-tyrosine + 32 L-leucine + 21 L-lysine + 9 L-phenylalanine + 24 L-valine | cytoplasm | - | - | -
r_YBL076C_peptide_translation | 4294 H2O + 2147 ATP + 2147 GTP + 56 Ala-tRNA(Ala) + 46 Arg-tRNA(Arg) + 46 Asn-tRNA(Asn) + 78 Asp-tRNA(Asp) + 9 Cys-tRNA(Cys) + 24 Gln-tRNA(Gln) + 79 Glu-tRNA(Glu) + 57 Gly-tRNA(Gly) + 20 His-tRNA(His) + 67 Ile-tRNA(Ile) + 99 Leu-tRNA(Leu) + 93 Lys-tRNA(Lys) + 19 Met-tRNA(Met) + 53 Phe-tRNA(Phe) + 45 Pro-tRNA(Pro) + 71 Ser-tRNA(Ser) + 58 Thr-tRNA(Thr) + 22 Trp-tRNA(Trp) + 47 Tyr-tRNA(Tyr) + 84 Val-tRNA(Val) → 4294 H+ + 4294 phosphate + 2147 ADP + 2147 GDP + 56 tRNA(Ala) + 46 tRNA(Arg) + 46 tRNA(Asn) + 78 tRNA(Asp) + 9 tRNA(Cys) + 24 tRNA(Gln) + 79 tRNA(Glu) + 57 tRNA(Gly) + 20 tRNA(His) + 67 tRNA(Ile) + 99 tRNA(Leu) + 93 tRNA(Lys) + 19 tRNA(Met) + 53 tRNA(Phe) + 45 tRNA(Pro) + 71 tRNA(Ser) + 58 tRNA(Thr) + 22 tRNA(Trp) + 47 tRNA(Tyr) + 84 tRNA(Val) + YBL076C_peptide | cytoplasm | - | - | -
YBL076C folding into c | YBL076C_peptide → YBL076C_folding | cytoplasm | - | - | -
r_0665_complex_formation | YBL076C_folding → r_0665_complex | cytoplasm | - | - | -
YBL076C Misfolding | YBL076C_folding → YBL076C_misfolding | cytoplasm | - | - | -
YBL076C Misfolding | YBL076C_misfolding → YBL076C_subunit | cytoplasm | - | - | -
r_YBL076C_subunit_degradation | 1393 H2O + 1393 ATP + YBL076C_subunit → 1393 H+ + 1393 phosphate + 79 L-glutamate + 19 L-methionine + 56 L-alanine + 24 L-glutamine + 1393 ADP + 78 L-aspartate + 57 L-glycine + 46 L-arginine + 46 L-asparagine + 71 L-serine + 9 L-cysteine + 20 L-histidine + 67 L-isoleucine + 45 L-proline + 58 L-threonine + 22 L-tryptophan + 47 L-tyrosine + 99 L-leucine + 93 L-lysine + 53 L-phenylalanine + 84 L-valine | cytoplasm | - | - | -
r_YBL080C_peptide_translation | 2170 H2O + 1085 ATP + 1085 GTP + 29 Ala-tRNA(Ala) + 25 Arg-tRNA(Arg) + 30 Asn-tRNA(Asn) + 32 Asp-tRNA(Asp) + 3 Cys-tRNA(Cys) + 29 Gln-tRNA(Gln) + 33 Glu-tRNA(Glu) + 24 Gly-tRNA(Gly) + 16 His-tRNA(His) + 41 Ile-tRNA(Ile) + 65 Leu-tRNA(Leu) + 40 Lys-tRNA(Lys) + 13 Met-tRNA(Met) + 22 Phe-tRNA(Phe) + 25 Pro-tRNA(Pro) + 41 Ser-tRNA(Ser) + 28 Thr-tRNA(Thr) + 3 Trp-tRNA(Trp) + 21 Tyr-tRNA(Tyr) + 22 Val-tRNA(Val) → 2170 H+ + 2170 phosphate + 1085 ADP + 1085 GDP + 29 tRNA(Ala) + 25 tRNA(Arg) + 30 tRNA(Asn) + 32 tRNA(Asp) + 3 tRNA(Cys) + 29 tRNA(Gln) + 33 tRNA(Glu) + 24 tRNA(Gly) + 16 tRNA(His) + 41 tRNA(Ile) + 65 tRNA(Leu) + 40 tRNA(Lys) + 13 tRNA(Met) + 22 tRNA(Phe) + 25 tRNA(Pro) + 41 tRNA(Ser) + 28 tRNA(Thr) + 3 tRNA(Trp) + 21 tRNA(Tyr) + 22 tRNA(Val) + YBL080C_peptide | cytoplasm | - | - | -
r_YBL082C_peptide_translation | 1838 H2O + 919 ATP + 919 GTP + 32 Ala-tRNA(Ala) + 18 Arg-tRNA(Arg) + 16 Asn-tRNA(Asn) + 14 Asp-tRNA(Asp) + 10 Cys-tRNA(Cys) + 19 Gln-tRNA(Gln) + 13 Glu-tRNA(Glu) + 16 Gly-tRNA(Gly) + 13 His-tRNA(His) + 28 Ile-tRNA(Ile) + 74 Leu-tRNA(Leu) + 20 Lys-tRNA(Lys) + 22 Met-tRNA(Met) + 25 Phe-tRNA(Phe) + 22 Pro-tRNA(Pro) + 31 Ser-tRNA(Ser) + 19 Thr-tRNA(Thr) + 13 Trp-tRNA(Trp) + 22 Tyr-tRNA(Tyr) + 32 Val-tRNA(Val) → 1838 H+ + 1838 phosphate + 919 ADP + 919 GDP + 32 tRNA(Ala) + 18 tRNA(Arg) + 16 tRNA(Asn) + 14 tRNA(Asp) + 10 tRNA(Cys) + 19 tRNA(Gln) + 13 tRNA(Glu) + 16 tRNA(Gly) + 13 tRNA(His) + 28 tRNA(Ile) + 74 tRNA(Leu) + 20 tRNA(Lys) + 22 tRNA(Met) + 25 tRNA(Phe) + 22 tRNA(Pro) + 31 tRNA(Ser) + 19 tRNA(Thr) + 13 tRNA(Trp) + 22 tRNA(Tyr) + 32 tRNA(Val) + YBL082C_peptide | cytoplasm | - | - | -
YBL082C_Post_translation_PSTA_sec_RAC_complex | YBL082C_peptide → YBL082C_translocate_1 | cytoplasm | - | - | -
YBL082C_Post_translation_PSTA_sec_Ssa1_Ydj1_Snl1_complex | H2O + ATP + YBL082C_translocate_1 → H+ + phosphate + ADP + YBL082C_translocate_2 | cytoplasm | - | - | -
YBL082C_Post_translation_PSTA_sec_SEC61SEC63C_complex | YBL082C_translocate_2 → YBL082C_translocate_3 | cytoplasm | - | - | -
r_YBL091C_peptide_translation | 1690 H2O + 845 ATP + 845 GTP + 29 Ala-tRNA(Ala) + 21 Arg-tRNA(Arg) + 22 Asn-tRNA(Asn) + 33 Asp-tRNA(Asp) + 4 Cys-tRNA(Cys) + 14 Gln-tRNA(Gln) + 35 Glu-tRNA(Glu) + 31 Gly-tRNA(Gly) + 14 His-tRNA(His) + 22 Ile-tRNA(Ile) + 31 Leu-tRNA(Leu) + 37 Lys-tRNA(Lys) + 11 Met-tRNA(Met) + 12 Phe-tRNA(Phe) + 17 Pro-tRNA(Pro) + 19 Ser-tRNA(Ser) + 24 Thr-tRNA(Thr) + 2 Trp-tRNA(Trp) + 18 Tyr-tRNA(Tyr) + 26 Val-tRNA(Val) → 1690 H+ + 1690 phosphate + 845 ADP + 845 GDP + 29 tRNA(Ala) + 21 tRNA(Arg) + 22 tRNA(Asn) + 33 tRNA(Asp) + 4 tRNA(Cys) + 14 tRNA(Gln) + 35 tRNA(Glu) + 31 tRNA(Gly) + 14 tRNA(His) + 22 tRNA(Ile) + 31 tRNA(Leu) + 37 tRNA(Lys) + 11 tRNA(Met) + 12 tRNA(Phe) + 17 tRNA(Pro) + 19 tRNA(Ser) + 24 tRNA(Thr) + 2 tRNA(Trp) + 18 tRNA(Tyr) + 26 tRNA(Val) + YBL091C_peptide | cytoplasm | - | - | -
YBL091C_Post_translation_PSTA_sec_RAC_complex | YBL091C_peptide → YBL091C_translocate_1 | cytoplasm | - | - | -
YBL091C_Post_translation_PSTA_sec_Ssa1_Ydj1_Snl1_complex | H2O + ATP + YBL091C_translocate_1 → H+ + phosphate + ADP + YBL091C_translocate_2 | cytoplasm | - | - | -
YBL091C_Post_translation_PSTA_sec_SEC61SEC63C_complex | YBL091C_translocate_2 → YBL091C_translocate_3 | cytoplasm | - | - | -
r_YBL098W_peptide_translation | 1846 H2O + 923 ATP + 923 GTP + 28 Ala-tRNA(Ala) + 26 Arg-tRNA(Arg) + 17 Asn-tRNA(Asn) + 32 Asp-tRNA(Asp) + 7 Cys-tRNA(Cys) + 12 Gln-tRNA(Gln) + 26 Glu-tRNA(Glu) + 28 Gly-tRNA(Gly) + 13 His-tRNA(His) + 37 Ile-tRNA(Ile) + 48 Leu-tRNA(Leu) + 37 Lys-tRNA(Lys) + 17 Met-tRNA(Met) + 24 Phe-tRNA(Phe) + 15 Pro-tRNA(Pro) + 35 Ser-tRNA(Ser) + 23 Thr-tRNA(Thr) + 3 Trp-tRNA(Trp) + 17 Tyr-tRNA(Tyr) + 16 Val-tRNA(Val) → 1846 H+ + 1846 phosphate + 923 ADP + 923 GDP + 28 tRNA(Ala) + 26 tRNA(Arg) + 17 tRNA(Asn) + 32 tRNA(Asp) + 7 tRNA(Cys) + 12 tRNA(Gln) + 26 tRNA(Glu) + 28 tRNA(Gly) + 13 tRNA(His) + 37 tRNA(Ile) + 48 tRNA(Leu) + 37 tRNA(Lys) + 17 tRNA(Met) + 24 tRNA(Phe) + 15 tRNA(Pro) + 35 tRNA(Ser) + 23 tRNA(Thr) + 3 tRNA(Trp) + 17 tRNA(Tyr) + 16 tRNA(Val) + YBL098W_peptide | cytoplasm | - | - | -